Pathway: Folate transport and metabolism - Yersinia pseudotuberculosis PB1/+ (serotype 1B)
KEGG pathway ypb04981
Organism: Yersinia pseudotuberculosis PB1/+ (serotype 1B) (Prokaryotes > Bacteria > Enterobacteria > Yersinia)
Genes are placed on KEGG's reference pathway by orthology. The organism may not use every step.
Class: Organismal Systems > Digestive system

[Genes]
* YPTS_3320: 5-formyltetrahydrofolate cyclo-ligase [K01934; EC 6.3.3.2]
* YPTS_0652: dihydrofolate reductase region [K00287; EC 1.5.1.3]
* YPTS_2978: glycine hydroxymethyltransferase [K00600; EC 2.1.2.1]
* YPTS_3155: thymidylate synthase [K00560; EC 2.1.1.45]
* YPTS_3839: methionine synthase [K00548; EC 2.1.1.13]
